A KEGG organism pathway
Organism: Pseudomonas syringae CC1557 (Prokaryotes > Bacteria > other Gammaproteobacteria > Pseudomonas)
The steps and any description are KEGG's general ones. This genome's genes are matched to them by orthology.

[Genes]
- N018_23380: channel protein TolC [K12340]
- N018_12435: secretion protein [K12340]
- N018_19655: secretin [K03219]
- N018_19585: hypersensitivity response secretion protein hrpJ [K04058]
- N018_19680: YscJ/HrcJ family type III secretion apparatus lipoprotein [K03222]
- N018_15450: type III secretion protein [K03222]
- ssaR (N018_19625): flagellar biosynthesis protein FliP [K03226]
- ssaR (N018_15420): flagellar biosynthesis protein FliP [K03226]
- N018_19630: EscS [K03227]
- N018_15415: type III secretion protein [K03227]
- N018_19635: type III secretion system protein [K03228]
- N018_15410: type III secretion protein [K03228]
- N018_19640: type III secretion system protein [K03229]
- N018_15405: translocation protein in type III secretion system [K03229]
- N018_19590: Harpin secretion protein hrpI [K03230]
- N018_15485: type III secretion protein [K03230]
- fliI (N018_19600): ATP synthase [K03224; EC 7.4.2.8]
- fliI (N018_15435): ATP synthase [K03224; EC 7.4.2.8]
- N018_19615: type III secretion system protein [K03225]
- N018_19620: type III secretion system protein [K03225]
- N018_15425: type III secretion protein [K03225]
- N018_15440: type III secretion protein [K03223]
- N018_15775: general secretion pathway protein D [K02453]
- N018_15820: general secretion pathway protein F [K02455]
- N018_15815: general secretion pathway protein G [K02456]
- N018_15810: general secretion pathway protein H [K02457]
- N018_15805: general secretion pathway protein I [K02458]
- N018_15800: general secretion pathway protein J [K02459]
- N018_15795: general secretion pathway protein K [K02460]
- N018_15790: general secretion pathway protein L [K02461]
- N018_15785: general secretion pathway protein M [K02462]
- N018_24450: type II secretion system protein E [K02454; EC 7.4.2.8]
- N018_15825: general secretion pathway protein E [K02454; EC 7.4.2.8]
- secD (N018_19545): preprotein translocase subunit SecD [K03072]
- secF (N018_19540): preprotein translocase subunit SecF [K03074]
- N018_02965: preprotein translocase subunit SecE [K03073]
- N018_04290: preprotein translocase subunit SecG [K03075]
- secY (N018_03130): preprotein translocase subunit SecY [K03076]
- N018_19550: preprotein translocase subunit YajC [K03210]
- N018_25845: insertase [K03217]
- secA (N018_04750): preprotein translocase subunit SecA [K03070; EC 7.4.2.8]
- N018_01720: cell division protein FtsY [K03110]
- N018_01045: preprotein translocase subunit SecB [K03071]
- N018_19285: signal recognition particle protein Srp54 [K03106; EC 3.6.5.4]
- tatA (N018_23850): preprotein translocase subunit TatA [K03116]
- N018_23855: preprotein translocase subunit TatB [K03117]
- N018_23860: twin-arginine protein translocation system subunit TatC [K03118]
- N018_26160: lytic transglycosylase [K03194]
- N018_25910: lytic transglycosylase [K03194]
- N018_25930: conjugal transfer protein [K03200]
- N018_26190: conjugal transfer protein [K03200]
- N018_13065: hypothetical protein [K03202]
- N018_25950: conjugal transfer protein [K03204]
- N018_25940: conjugal transfer protein [K03201]
- N018_12090: hypothetical protein [K03201]
- N018_25945: conjugal transfer protein [K03203]
- N018_25955: conjugal transfer protein [K03195]
- N018_25925: conjugal transfer protein [K03199; EC 7.4.2.8]
- N018_25960: conjugal transfer protein [K03196; EC 7.4.2.8]
- N018_25980: conjugal transfer protein [K03205; EC 7.4.2.8]
- N018_25190: type IV secretion protein Rhs [K11904]
- N018_25125: type IV secretion protein Rhs [K11904]
- N018_20255: type IV secretion protein Rhs [K11904]
- N018_10880: type IV secretion protein Rhs [K11904]
- N018_03870: type IV secretion protein Rhs [K11904]
- N018_11395: type IV secretion protein Rhs [K11904]
- N018_23015: Hcp1 family type VI secretion system effector [K11903]
- N018_24180: Hcp1 family type VI secretion system effector [K11903]
- N018_25080: Hcp1 family type VI secretion system effector [K11903]
- N018_04175: Hcp1 family type VI secretion system effector [K11903]
- N018_08980: Hcp1 family type VI secretion system effector [K11903]
- N018_02520: Hcp1 family type VI secretion system effector [K11903]
- N018_00845: Hcp1 family type VI secretion system effector [K11903]
- N018_10885: hypothetical protein [K11903]
- N018_25050: hypothetical protein [K11906]
- N018_10935: type VI secretion protein [K11906]
- N018_25065: ImcF-like family protein [K11891]
- N018_25075: membrane protein [K11891]
- N018_10950: type VI secretion protein VasK [K11891]
- N018_25060: type VI secretion system protein ImpK [K11892]
- N018_10945: membrane protein [K11892]
- N018_25045: ATPase [K11907]
- N018_10920: ATPase AAA [K11907]

Name of this pathway: Bacterial secretion system - Pseudomonas syringae CC1557
KEGG pathway psyr03070
Class: Environmental Information Processing > Membrane transport
